L-arginine biosynthesis IV (archaebacteria) in an organism or community that the file does not name
Subsystem of GCA_002959915.1 (dienerlab/2026_strain_course), a genome-scale metabolic model of an organism or community that the file does not name. It holds 5 reactions and 5 genes.

1. hydrogen-carbonate:L-glutamine amido-ligase (ADP-forming, carbamate-phosphorylating) (rxn00414_c0), EC 6.3.5.5
   H2O + 2 ATP + L-Glutamine + H2CO3 → Phosphate + 2 H+ + 2 ADP + L-Glutamate + Carbamoylphosphate  (cytosol)
   Genes: PPDE01000011_1_35 and PPDE01000011_1_36

2. Carbamoyl-phosphate:L-ornithine carbamoyltransferase (rxn01019_c0), EC 2.1.3.3
   Carbamoylphosphate + Ornithine → Phosphate + H+ + Citrulline  (cytosol)
   Genes: PPDE01000010_1_18

3. L-Citrulline:L-aspartate ligase (AMP-forming) (rxn01434_c0), EC 6.3.4.5
   ATP + L-Aspartate + Citrulline → PPi + 2 H+ + AMP + L-Argininosuccinate  (cytosol)
   Genes: PPDE01000003_1_126

4. 2-(Nomega-L-arginino)succinate arginine-lyase (fumarate-forming) (rxn00802_c0), EC 4.3.2.1
   L-Argininosuccinate ⇌ Fumarate + L-Arginine  (cytosol)
   Genes: PPDE01000003_1_127

5. rxn07456 (rxn07456_c0), EC 6.3.5.5
   NH3 + 2 ATP + H2CO3 → Phosphate + 2 H+ + 2 ADP + Carbamoylphosphate  (cytosol)
   Genes: PPDE01000011_1_35 and PPDE01000011_1_36

Genes: PPDE01000011_1_35, PPDE01000011_1_36, PPDE01000003_1_127, PPDE01000010_1_18, PPDE01000003_1_126